One subsystem of AGORA2 Escherichia coli 2788150, a genome-scale metabolic model of Escherichia coli 2788150, version 2.01: 5 reactions and 3 genes.

- CMP-N-acetyl-beta-neuraminate(2-) + ganglioside GM1 ⇌ CMP + GD1b + H+ in the cytosol. GD1b synthase, encoded by WP_001599126.1 or EC2788150_RS22600.
- N-Acetyl-D-galactosaminyl-1,4-beta-N-acetylneuraminyl-2,3-alpha-D- galactosyl-1,4-beta-D-glucosylceramide + CMP-N-acetyl-beta-neuraminate(2-) ⇌ CMP + GD2 + H+ in the cytosol. GD2 synthase, encoded by EC2788150_RS22600 or WP_001599126.1.
- CMP-N-acetyl-beta-neuraminate(2-) + GT1a ⇌ CMP + GQ1 + H+ in the cytosol. GQ1 synthase, encoded by EC2788150_RS22600 or WP_001599126.1.
- CMP-N-acetyl-beta-neuraminate(2-) + N-acetylneuraminosyl-D-galactosyl-N-acetyl-D-galactosaminyl-(N-acetylneuraminosyl)-D-galactosyl-D-glucosylceramide dianion ⇌ CMP + GT1b + H+ in the cytosol. GT1b synthase, encoded by WP_001599126.1 or EC2788150_RS22600.
- GT1b + H2O → N-acetylneuraminate + GD1b in the cytosol. Sialidase, Cytosol (Neu2), encoded by WP_001721576.1.

Genes: WP_001599126.1, EC2788150_RS22600, WP_001721576.1

Subsystem: O-glycan degradation